AGORA 1.03 Bacteroides eggerthii 1_2_48FAA: Peptide metabolism
Organism: Bacteroides eggerthii 1_2_48FAA
18 reactions and 4 genes.

1. Hydrolysis of L-alanyl-L-aspartate (ALAASP1c)
   L-alanyl-L-aspartate + H2O <-> L-alanine + L-aspartate(1-)  (cytosol)
   Genes: 665953.3.peg.120 or 665953.3.peg.1548 or 665953.3.peg.2605 or 665953.3.peg.2728

2. Hydrolysis of L-alanyl-L-glutamine (ALAGLN1c)
   L-alanyl-L-glutamine + H2O <-> L-alanine + L-glutamine  (cytosol)
   Genes: 665953.3.peg.120 or 665953.3.peg.1548 or 665953.3.peg.2605 or 665953.3.peg.2728

3. Hydrolysis of L-alanyl-L-glutamate (ALAGLU1c)
   L-alanyl-L-glutamate + H2O <-> L-alanine + L-glutamate(1-)  (cytosol)
   Genes: 665953.3.peg.120 or 665953.3.peg.1548 or 665953.3.peg.2605 or 665953.3.peg.2728

4. Hydrolysis of L-alanylglycine (ALAGLY1c)
   L-alanylglycine + H2O <-> L-alanine + Glycine  (cytosol)
   Genes: 665953.3.peg.120 or 665953.3.peg.1548 or 665953.3.peg.2605 or 665953.3.peg.2728

5. Hydrolysis of L-alanyl-L-histidine (ALAHIS1c)
   L-alanyl-L-histidine + H2O <-> L-alanine + L-histidine  (cytosol)
   Genes: 665953.3.peg.120 or 665953.3.peg.1548 or 665953.3.peg.2605 or 665953.3.peg.2728

6. Hydrolysis of L-alanyl-L-leucine (ALALEU1c)
   L-alanyl-L-leucine + H2O <-> L-alanine + L-leucine  (cytosol)
   Genes: 665953.3.peg.120 or 665953.3.peg.1548 or 665953.3.peg.2605 or 665953.3.peg.2728

7. Hydrolysis of L-alanyl-L-threonine (ALATHR1c)
   L-alanyl-L-threonine + H2O <-> L-alanine + L-threonine  (cytosol)
   Genes: 665953.3.peg.120 or 665953.3.peg.1548 or 665953.3.peg.2605 or 665953.3.peg.2728

8. Hydrolysis of L-methionyl-L-alanine (METALA1c)
   H2O + L-methionyl-L-alanine <-> L-alanine + L-methionine  (cytosol)
   Genes: 665953.3.peg.120 or 665953.3.peg.1548 or 665953.3.peg.2605 or 665953.3.peg.2728

9. Hydrolysis of Glycyl-L-methionine (GLYMET1c)
   Glycyl-L-methionine + H2O <-> Glycine + L-methionine  (cytosol)
   Genes: 665953.3.peg.120 or 665953.3.peg.1548 or 665953.3.peg.2605 or 665953.3.peg.2728

10. Hydrolysis of Glycyl-L-asparagine (GLYASN1c)
   Glycyl-L-asparagine + H2O <-> L-asparagine + Glycine  (cytosol)
   Genes: 665953.3.peg.120 or 665953.3.peg.1548 or 665953.3.peg.2605 or 665953.3.peg.2728

11. Hydrolysis of Glycyl-L-aspartate (GLYASP1c)
   Glycyl-L-aspartate + H2O <-> L-aspartate(1-) + Glycine  (cytosol)
   Genes: 665953.3.peg.120 or 665953.3.peg.1548 or 665953.3.peg.2605 or 665953.3.peg.2728

12. Hydrolysis of Glycyl-L-glutamine (GLYGLN1c)
   Glycyl-L-glutamine + H2O <-> L-glutamine + Glycine  (cytosol)
   Genes: 665953.3.peg.120 or 665953.3.peg.1548 or 665953.3.peg.2605 or 665953.3.peg.2728

13. Hydrolysis of Glycyl-L-glutamate (GLYGLU1c)
   Glycyl-L-glutamate + H2O <-> L-glutamate(1-) + Glycine  (cytosol)
   Genes: 665953.3.peg.120 or 665953.3.peg.1548 or 665953.3.peg.2605 or 665953.3.peg.2728

14. Hydrolysis of Glycylleucine (GLYLEUHYDROc), EC 3.4.11.2
   Glycylleucine + H2O <-> Glycine + L-leucine  (cytosol)
   Genes: 665953.3.peg.120 or 665953.3.peg.1548 or 665953.3.peg.2605 or 665953.3.peg.2728

15. Hydrolysis of Glycylphenylalanine (GLYPHEHYc), EC 3.4.11.2, 3.4.13
   Glycylphenylalanine + H2O <-> Glycine + L-phenylalanine  (cytosol)
   Genes: 665953.3.peg.120 or 665953.3.peg.1548 or 665953.3.peg.2605 or 665953.3.peg.2728

16. Hydrolysis of Prolylglycine (GLYPROPRO1c), EC 3.4.13.18
   Glycylproline + H2O <-> Glycine + L-proline  (cytosol)
   Genes: 665953.3.peg.120 or 665953.3.peg.1548 or 665953.3.peg.2605 or 665953.3.peg.2728

17. Hydrolysis of Glycyl-L-tyrosine (GLYTYR1c)
   Glycyl-L-tyrosine + H2O <-> Glycine + L-tyrosine  (cytosol)
   Genes: 665953.3.peg.120 or 665953.3.peg.1548 or 665953.3.peg.2605 or 665953.3.peg.2728

18. Gly-Cys aminopeptidase (AMPTASEGC)
   Gly-Cys + H2O -> L-cysteine + Glycine  (cytosol)
   Genes: 665953.3.peg.120 or 665953.3.peg.1548 or 665953.3.peg.2605 or 665953.3.peg.2728

Genes: 665953.3.peg.120, 665953.3.peg.1548, 665953.3.peg.2605, 665953.3.peg.2728